Generated by homology with MetaCyc database (JunGeng/Microbiota-D3): gluconeogenesis II (Methanobacterium thermoautotrophicum)
Organism: Bifidobacterium longum NCC2705
6 reactions and 7 genes.

- beta-D-fructose 1,6-bisphosphate <=> glycerone phosphate + D-glyceraldehyde 3-phosphate in the system. fructose-bisphosphate aldolase;fructose-1,6-bisphosphate aldolase;D-fructose-1,6-bisphosphate D-glyceraldehyde-3-phosphate-lyase (glycerone-phosphate-forming);fructose bisphosphate aldolase;D-fructose 1,6-bisphosphate aldolase (EC 4.1.2.13), encoded by NP_695738.1.
- D-glyceraldehyde 3-phosphate <=> glycerone phosphate in the system. triose phosphate isomerase;D-glyceraldehyde-3-phosphate aldose-ketose-isomerase;triosephosphate isomerase;triose-phosphate isomerase (EC 5.3.1.1), encoded by NP_695890.1 or NP_695891.1.
- 2-phospho-D-glycerate <=> phosphoenolpyruvate + H2O in the system. enolase;phosphoglycerate enolase;phosphopyruvate hydratase (EC 4.2.1.11), encoded by NP_696193.1.
- ADP + phosphoenolpyruvate + H+ => ATP + pyruvate in the system. pyruvate kinase (EC 2.7.1.40), encoded by NP_696160.1.
- hydrogencarbonate + phosphoenolpyruvate => oxaloacetate + phosphate in the system. phosphoenolpyruvate carboxylase (EC 4.1.1.31), encoded by NP_695792.1.
- D-glucose-6-phosphate <=> beta-D-fructofuranose 6-phosphate in the system. phosphohexose isomerase;phosphoglucose isomerase;glucose-6-phosphate isomerase;Glucose-6-phosphate isomerase;glucose 6-phosphate isomerase (EC 5.3.1.9), encoded by NP_695484.1.

Genes: NP_695738.1, NP_696193.1, NP_695890.1, NP_695891.1, NP_695484.1, NP_696160.1, NP_695792.1